Fatty acid activation in an organism or community that the file does not name
Subsystem of SRR9220252.asm1 (Gibbons-Lab/2021_microbiome_course_data), a genome-scale metabolic model of an organism or community that the file does not name. It holds 7 reactions and 7 genes.
The model file names no subsystems; reactions are grouped by the subsystem or pathway that their identifiers have in BiGG, VMH, KEGG or MetaCyc, so a group may be only a fragment of its pathway.

1. Fatty acid  CoA ligase  hexadecanoate (FACOAL160), EC 6.2.1.3
   ATP + CoA + Hexadecanoate (n-C16:0) => AMP + Palmitoyl-CoA (n-C16:0CoA) + Diphosphate  (cytosol)
   Genes: k141_11_34 or k141_17_10 or k141_51_14 or k141_5_26 or k141_63_43 or k141_77_1
   Rhea 30751, 30752; KEGG R01280; MetaNetX MNXR99153

2. Fatty acid  CoA ligase  hexadecenoate (FACOAL161)
   ATP + CoA + Hexadecenoate (n-C16:1) => AMP + Hexadecenoyl-CoA (n-C16:1CoA) + Diphosphate  (cytosol)
   Genes: k141_11_34 or k141_17_10 or k141_51_14 or k141_5_26 or k141_63_43 or k141_77_1
   MetaNetX MNXR99156

3. Fatty acid  CoA ligase  octadecanoate (FACOAL180), EC 6.2.1.3
   ATP + CoA + Octadecanoate (n-C18:0) => AMP + Diphosphate + Stearoyl-CoA (n-C18:0CoA)  (cytosol)
   Genes: k141_11_34 or k141_51_14 or k141_5_26 or k141_63_43 or k141_77_1
   Rhea 33615, 33616; MetaNetX MNXR99164

4. Fatty acid  CoA ligase  octadecenoate (FACOAL181)
   ATP + CoA + Octadecenoate (n-C18:1) => AMP + Octadecenoyl-CoA (n-C18:1CoA) + Diphosphate  (cytosol)
   Genes: k141_11_34 or k141_17_10 or k141_26_61 or k141_51_14 or k141_5_26 or k141_63_43 or k141_77_1
   MetaNetX MNXR99168

5. Fatty-acid--CoA ligase (FACOAL1812)
   ATP + CoA + Vaccenic acid => AMP + Diphosphate + Vaccenyl coenzyme A  (cytosol)
   Genes: k141_63_43 or k141_77_1
   MetaNetX MNXR99170

6. Linoleic acid:CoA ligase (AMP-forming) (FACOAL1821), EC 6.2.1.3
   ATP + CoA + Linoleic acid (all cis C18:2) n-6 => AMP + Linoleic coenzyme A + Diphosphate  (cytosol)
   Genes: k141_11_34 or k141_51_14 or k141_5_26 or k141_63_43 or k141_77_1
   Rhea 33651, 33652; MetaNetX MNXR99175

7. Fatty-acid--CoA ligase (octanoate) (FACOAL80), EC 6.2.1.3
   ATP + CoA + Octanoate (n-C8:0) => AMP + Octanoyl-CoA (n-C8:0CoA) + Diphosphate  (cytosol)
   Genes: k141_11_34 or k141_51_14 or k141_5_26 or k141_63_43 or k141_77_1
   Rhea 33631, 33632; MetaNetX MNXR99205

Genes: k141_11_34, k141_17_10, k141_51_14, k141_5_26, k141_63_43, k141_77_1, k141_26_61